diffusion in an organism or community that the file does not name
Subsystem of Model Exported from COBRA Toolbox (yms-xjtu/gsmmv1), a genome-scale metabolic model of an organism or community that the file does not name. It holds 11 reactions and 8 genes.

reaction | equation | compartment | EC | gene rule | PMID
cobalt (Co+2) transport via diffusion (extracellular to periplasm) | Co2+ [cytosol] ⇌ Co2+ [extracellular] | several | - | TX73_RS23045 and TX73_RS19305 | -
diffusion for H2O | H2O [extracellular] ⇌ H2O [cytosol] | several | - | TX73_RS12845 | -
diffusion for NH3 | NH3 [extracellular] ⇌ NH3 [cytosol] | several | - | TX73_RS01435 or TX73_RS01425 | -
diffusion for CO2 | CO2 [extracellular] ⇌ CO2 [cytosol] | several | - | - | -
diffusion for O2 | O2 [extracellular] → O2 [cytosol] | several | - | - | -
fumarate transport via proton symport | H+ [extracellular] + Fumarate [extracellular] ⇌ H+ [cytosol] + Fumarate [cytosol] | several | 2.A.56.-.- | TX73_RS12660 or TX73_RS02860 | -
4-hydroxybenzoate diffusion | 4-Hydroxybenzoate [extracellular] ⇌ 4-Hydroxybenzoate [cytosol] | several | - | - | -
benzoate diffusion | Benzoate [extracellular] ⇌ Benzoate [cytosol] | several | - | - | -
4-aminobenzoate diffusion | ABEE [extracellular] ⇌ ABEE [cytosol] | several | - | - | -
iron (II) transport via diffusion (extracellular to periplasm) | Fe2+ [extracellular] ⇌ Fe2+ [cytosol] | several | - | TX73_RS24070 | -
5'-deoxyadenosine diffusion | 5'-Deoxyadenosine [extracellular] ⇌ 5'-Deoxyadenosine [cytosol] | several | - | - | -

Genes: TX73_RS23045, TX73_RS19305, TX73_RS12845, TX73_RS01435, TX73_RS01425, TX73_RS12660, TX73_RS02860, TX73_RS24070